iGD1575 (diCenzo-GC/Tn-Core): Lysine biosynthesis
Organism: an organism or community that the file does not name
10 reactions and 8 genes.
The model file names no subsystems; reactions are grouped by the subsystem or pathway that their identifiers have in BiGG, VMH, KEGG or MetaCyc, so a group may be only a fragment of its pathway.

1. N6-Acetyl-LL-2,6-diaminoheptanedioate amidohydrolase (rxn01972_c0), EC 3.5.1.47
   H2O + N-acetyl-LL-2,6-diaminopimelate <=> Acetate + LL-2,6-Diaminopimelate  (cytosol)
   Genes: smc02256

2. LL-2,6-Diaminoheptanedioate 2-epimerase (rxn01974_c0), EC 5.1.1.7
   LL-2,6-Diaminopimelate <=> meso-2,6-Diaminopimelate  (cytosol)
   Genes: smc03856

3. UDP-N-acetylmuramoyl-L-alanyl-D-glutamate:meso-2,6- (rxn02011_c0), EC 6.3.2.13
   ATP + meso-2,6-Diaminopimelate + UDP-N-acetylmuramoyl-L-alanyl-D-glutamate => H+ + ADP + Phosphate + UDP-N-acetylmuramoyl-L-alanyl-D-gamma-glutamyl-meso-2-6-diaminopimelate  (cytosol)
   Genes: smc01861

4. UDP-N-acetylmuramoyl-L-alanyl-D-glutamyl-meso-2,6- (rxn03164_c0), EC 6.3.2.10, 6.3.2.15
   ATP + UDP-N-acetylmuramoyl-L-alanyl-D-gamma-glutamyl-meso-2-6-diaminopimelate + Ala-Ala => H+ + ADP + Phosphate + UDP-N-acetylmuramoyl-L-alanyl-D-glutamyl-6-carboxy-L-lysyl-D-alanyl- D-alanine  (cytosol)
   Genes: smc01862

5. meso-2,6-Diaminoheptanedioate carboxy-lyase (rxn00313_c0), EC 4.1.1.20
   H+ + meso-2,6-Diaminopimelate => CO2 + L-Lysine  (cytosol)
   Genes: smc00723

6. N-Succinyl-LL-2,6-diaminoheptanedioate amidohydrolase (rxn01973_c0), EC 3.5.1.18
   H2O + N-Succinyl-L-2,6-diaminopimelate <=> Succinate + LL-2,6-Diaminopimelate  (cytosol)
   Genes: smc01096

7. rxn03012 (rxn03012_c0), EC 3.5.99.-
   L-2-Amino-6-oxopimelate => H+ + H2O + tetrahydrodipicolinate  (cytosol)
   Genes: none (spontaneous)

8. Succinyl-CoA:2,3,4,5-tetrahydropyridine-2,6-dicarboxylate (rxn03031_c0), EC 2.3.1.117
   H2O + Succinyl-CoA + tetrahydrodipicolinate <=> CoA + N-Succinyl-L-2-amino-6-oxopimelate  (cytosol)
   Genes: smc01732

9. N-Succinyl-L-2,6-diaminoheptanedioate:2-ocoglytarate (rxn03087_c0), EC 2.6.1.17
   L-Glutamate + N-Succinyl-L-2-amino-6-oxopimelate => 2-Oxoglutarate + N-Succinyl-L-2,6-diaminopimelate  (cytosol)
   Genes: unknown gene

10. 2,3,4,5-Tetrahydrodipicolinate:NADP+ oxidoreductase (rxn02929_c0), EC 1.3.1.26
   NADP + tetrahydrodipicolinate <=> H+ + NADPH + Dihydrodipicolinate  (cytosol)
   Genes: smc02837